Cholesterol biosynthesis 1 (Bloch pathway) in Homo sapiens
Subsystem of blankName (saracardoso/Metabolic_Models), a genome-scale metabolic model of Homo sapiens. It holds 27 reactions and 21 genes.

1. MAR01440, EC 1.1.1.34
   2 H+ + HMG-CoA + 2 NADPH → (R)-mevalonate + CoA + 2 NADP+  (cytosol)
   Genes: HMGCR
   Evidence: PMID 10698924, 11108725, 12454262, 3745272, 3883347
   KEGG R02082; MetaNetX MNXR100659, MNXR107304

2. MAR01445, EC 2.7.1.36
   (R)-mevalonate + ATP → (R)-5-phosphomevalonate + ADP + H+  (cytosol)
   Genes: MVK
   Evidence: PMID 1377680, 14730012, 11108725, 11111075, 12121718, 14730012, 17180682, 7904598
   Rhea 17066, 17065; KEGG R02245; MetaNetX MNXR101495, MNXR124220

3. MAR01448, EC 2.7.4.2
   (R)-5-diphosphomevalonate + ADP ⇌ (R)-5-phosphomevalonate + ATP  (cytosol)
   Genes: PMVK
   Evidence: PMID 16519518, 14729858, 10191291, 11108725, 12121718, 14729858, 17180682, 8663599
   Rhea 16344, 16341; KEGG R03245; MetaNetX MNXR103043, MNXR124726

4. MAR01454, EC 5.3.3.2
   isopentenyl-pPP → dimethylallyl-PP  (cytosol)
   Genes: IDI1 or IDI2
   Evidence: PMID 8806705, 11108725, 12121718, 17180682, 8806705
   KEGG R01123; MetaNetX MNXR100796

5. MAR01465, EC 2.5.1.21
   PPi + presqualene-PP ⇌ 2 farnesyl-PP  (cytosol)
   Genes: FDFT1
   Evidence: PMID 10896663, 11108725, 1527001, 17180682, 7864626, 8509416
   KEGG R00702; MetaNetX MNXR103264

6. MAR01467, EC 2.5.1.21
   H+ + NADPH + presqualene-PP → NADP+ + PPi + squalene  (cytosol)
   Genes: FDFT1
   Evidence: PMID 10896663, 10449533, 1527001, 7864626, 8509416
   KEGG R02872; MetaNetX MNXR104539

7. MAR01470, EC 1.14.13.132
   H+ + NADPH + O2 + squalene → H2O + NADP+ + squalene 2,3-oxide  (cytosol)
   Genes: SQLE
   Evidence: PMID 10666321, 10484604, 10666321, 11108725, 7946524, 8993542
   KEGG R02874; MetaNetX MNXR104447

8. MAR01473, EC 5.4.99.7
   squalene 2,3-oxide → lanosterol  (cytosol)
   Genes: LSS
   Evidence: PMID 8593458, 5918048, 10484604, 11108725, 7639730, 7946524, 8993542
   KEGG R03199; MetaNetX MNXR101117, MNXR124219

9. MAR01477, EC 1.14.13.70
   H+ + lanosterol + NADPH + O2 → 4,4-dimethyl-14alpha-hydroxymethyl-5alpha-cholesta-8,24-dien-3beta-ol + H2O + NADP+  (cytosol)
   Genes: CYP51A1 Closed in the default model.

10. MAR01478, EC 1.14.13.70
   4,4-dimethyl-14alpha-hydroxymethyl-5alpha-cholesta-8,24-dien-3beta-ol + H+ + NADPH + O2 → 4,4-dimethyl-14alpha-formyl-5alpha-cholesta-8,24-dien-3beta-ol + 2 H2O + NADP+  (cytosol)
   Genes: CYP51A1 Closed in the default model.

11. MAR01479, EC 1.14.13.70
   4,4-dimethyl-14alpha-formyl-5alpha-cholesta-8,24-dien-3beta-ol + NADPH + O2 → 4,4-dimethyl-5alpha-cholesta-8,14,24-trien-3beta-ol + formate + H2O + NADP+  (cytosol)
   Genes: CYP51A1
   Evidence: PMID 11111101
   KEGG R05640 Closed in the default model.

12. MAR01484, EC 1.3.1.70
   4,4-dimethyl-5alpha-cholesta-8,14,24-trien-3beta-ol + H+ + NADPH → 14-demethyllanosterol + NADP+  (cytosol)
   Genes: LBR or TM7SF2
   Evidence: PMID 16784888, 11969204, 7946524
   KEGG R05639; MetaNetX MNXR109728, MNXR124241

13. MAR01490, EC 1.14.13.72
   14-demethyllanosterol + H+ + NADPH + O2 → 4alpha-hydroxymethyl-4beta-methyl-5alpha-cholesta-8,24-dien-3beta-ol + H2O + NADP+  (cytosol)
   Genes: MSMO1 or FAXDC2
   KEGG R07509

14. MAR01493, EC 1.14.13.72
   4alpha-hydroxymethyl-4beta-methyl-5alpha-cholesta-8,24-dien-3beta-ol + H+ + NADPH + O2 → 4alpha-formyl-4beta-methyl-5alpha-cholesta-8,24-dien-3beta-ol + 2 H2O + NADP+  (cytosol)
   Genes: MSMO1 or FAXDC2

15. MAR01494, EC 1.14.13.72
   4alpha-formyl-4beta-methyl-5alpha-cholesta-8,24-dien-3beta-ol + H+ + NADPH + O2 → 4alpha-carboxy-4beta-methyl-5alpha-cholesta-8,24-dien-3beta-ol + H2O + NADP+  (cytosol)
   Genes: MSMO1 or FAXDC2

16. MAR01495, EC 1.1.1.170
   4alpha-carboxy-4beta-methyl-5alpha-cholesta-8,24-dien-3beta-ol + NADP+ → 3-keto-4-methylzymosterol + CO2 + H+ + NADPH  (cytosol)
   Genes: NSDHL or MAGEA2B or MAGEA2
   Evidence: PMID 10369263, 11969204, 12837764, 14506130, 7946524
   KEGG R07494; MetaNetX MNXR111122 Closed in the default model.

17. MAR01500, EC 1.1.1.270
   3-keto-4-methylzymosterol + 3 H+ + NADP+ ⇌ 4alpha-methylzymosterol + NADPH  (cytosol)
   Genes: HSD17B7
   Evidence: PMID 11969204, 10544267, 12732193, 12829805
   KEGG R07495; MetaNetX MNXR111123, MNXR124772

18. MAR01502, EC 1.14.13.72
   4alpha-methylzymosterol + H+ + NADPH + O2 → 4alpha-hydroxymethyl-5alpha-cholesta-8,24-dien-3beta-ol + H2O + NADP+  (cytosol)
   Genes: MSMO1 or FAXDC2

19. MAR01503, EC 1.14.13.72
   4alpha-hydroxymethyl-5alpha-cholesta-8,24-dien-3beta-ol + H+ + NADPH + O2 → 4alpha-formyl-5alpha-cholesta-8,24-dien-3beta-ol + 2 H2O + NADP+  (cytosol)
   Genes: MSMO1 or FAXDC2

20. MAR01504, EC 1.14.13.72
   4alpha-formyl-5alpha-cholesta-8,24-dien-3beta-ol + H+ + NADPH + O2 → 4alpha-carboxy-5alpha-cholesta-8,24-dien-3beta-ol + H2O + NADP+  (cytosol)
   Genes: MSMO1 or FAXDC2

21. MAR01505, EC 1.1.1.170
   4alpha-carboxy-5alpha-cholesta-8,24-dien-3beta-ol + NADP+ → 5alpha-cholesta-8,24-dien-3-one + CO2 + H+ + NADPH  (cytosol)
   Genes: NSDHL
   Evidence: PMID 14506130
   MetaNetX MNXR124242

22. MAR01509, EC 1.1.1.270
   5alpha-cholesta-8,24-dien-3-one + H+ + NADPH → NADP+ + zymosterol  (cytosol)
   Genes: HSD17B7
   Evidence: PMID 11969204
   MetaNetX MNXR124771

23. MAR01512, EC 5.3.3.5
   zymosterol → 5alpha-cholesta-7,24-dien-3beta-ol  (cytosol)
   Genes: EBP
   Evidence: PMID 10391218, 10391219, 12133002, 2422166, 7946524
   KEGG R04804; MetaNetX MNXR109128, MNXR96689

24. MAR01516, EC 1.14.21.6
   5alpha-cholesta-7,24-dien-3beta-ol + H+ + NADPH + O2 → 7-dehydrodesmosterol + 2 H2O + NADP+  (cytosol)
   Genes: SC5D
   Evidence: PMID 12189593, 12812989, 11969204
   KEGG R04667; MetaNetX MNXR101244, MNXR109034

25. MAR01519, EC 1.3.1.21
   7-dehydrodesmosterol + H+ + NADPH → desmosterol + NADP+  (cytosol)
   Genes: DHCR7
   Evidence: PMID 9465114, 15670717, 9465114, 11111101
   KEGG R03724; MetaNetX MNXR124776, MNXR97383

26. MAR01526, EC 1.3.1.72
   desmosterol + H+ + NADPH → cholesterol + NADP+  (cytosol)
   Genes: DHCR24
   Evidence: PMID 11519011, 15670717, 7946524, 9465114
   KEGG R01457; MetaNetX MNXR107005, MNXR124245

27. MAR01496, EC 1.1.1.170
   4alpha-carboxy-4beta-methyl-5alpha-cholesta-8,24-dien-3beta-ol + NAD+ → 3-keto-4-methylzymosterol + CO2 + H+ + NADH  (cytosol)
   Genes: NSDHL
   Evidence: PMID 14506130, 10369263, 11969204, 12837764, 14506130, 7946524
   MetaNetX MNXR124238